Fatty acid biosynthesis in an organism or community that the file does not name
Subsystem of iCS1224 (CarolinSchulte/Rlv3481-lifestyles), a genome-scale metabolic model of an organism or community that the file does not name. It holds 34 reactions and 14 genes.
The model file names no subsystems; reactions are grouped by the subsystem or pathway that their identifiers have in BiGG, VMH, KEGG or MetaCyc, so a group may be only a fragment of its pathway.

- H2O + Octadecanoyl-ACP -> H+ + ocdca + ACP in the cytosol_0. octadecanoyl-ACP hydrolase (EC 3.1.2.14), encoded by unknown gene.
- H+ + Dodecanoyl-ACP + Malonyl-acyl-carrierprotein- <-> CO2 + 3-oxotetradecanoyl-acp + ACP in the cytosol_0. 3-oxo-tetradecanoyl-ACP synthase (EC 2.3.1.179), encoded by RL_RS00630 and RL_RS08090. Genes required for growth on minimal media
- NADP + HMA <-> NADPH + H+ + 3-oxotetradecanoyl-acp in the cytosol_0. 3-oxo-tetradecanoyl-ACP dehydrogenase (EC 1.1.1.100), encoded by RL_RS08080. Gene required for growth on minimal media
- Malonyl-CoA + ACP <-> CoA + Malonyl-acyl-carrierprotein- in the cytosol_0. malonyl-ACP:[acyl-carrier-protein] transferase (EC 2.3.1.39), encoded by RL_RS08075 and RL_RS08085. Genes required for growth on minimal media
- H+ + Octanoyl-ACP + Malonyl-acyl-carrierprotein- -> CO2 + 3-oxodecanoyl-acp + ACP in the cytosol_0. 3-oxodecanoyl-ACP synthase (EC 2.3.1.179), encoded by RL_RS00630 and RL_RS08090. Genes required for growth on minimal media
- NADP + (R)-3-Hydroxydecanoyl-[acyl-carrier protein] <-> NADPH + H+ + 3-oxodecanoyl-acp in the cytosol_0. 3-oxydecanoyl-ACP dehydrogenase (EC 1.1.1.100), encoded by RL_RS08080. Gene required for growth on minimal media
- H+ + Myristoyl-ACP + Malonyl-acyl-carrierprotein- -> CO2 + 3-oxohexadecanoyl-acp + ACP in the cytosol_0. 3-oxohexadecanoyl-ACP synthase (EC 2.3.1.179), encoded by RL_RS00630 and RL_RS08090. Genes required for growth on minimal media
- NADP + R-3-hydroxypalmitoyl-acyl-carrierprotein- <-> NADPH + H+ + 3-oxohexadecanoyl-acp in the cytosol_0. 3-oxohexadecanoyl-ACP dehydrogenase (EC 1.1.1.100), encoded by RL_RS08080. Gene required for growth on minimal media
- H+ + Butyryl-ACP + Malonyl-acyl-carrierprotein- -> CO2 + 3-Oxohexanoyl-[acp] + ACP in the cytosol_0. 3-oxohexanoyl-ACP synthase (EC 2.3.1.179), encoded by RL_RS00630 and RL_RS08090. Genes required for growth on minimal media
- NADP + D-3-Hydroxyhexanoyl-[acp] <-> NADPH + H+ + 3-Oxohexanoyl-[acp] in the cytosol_0. 3-oxohexanoyl-ACP dehydrogenase (EC 1.1.1.100), encoded by RL_RS08080. Gene required for growth on minimal media
- H+ + Decanoyl-ACP + Malonyl-acyl-carrierprotein- -> CO2 + 3-oxododecanoyl-acp + ACP in the cytosol_0. 3-oxo-dodecanoyl-ACP synthase (EC 2.3.1.179), encoded by RL_RS00630 and RL_RS08090. Genes required for growth on minimal media
- NADP + D-3-Hydroxydodecanoyl-[acp] <-> NADPH + H+ + 3-oxododecanoyl-acp in the cytosol_0. 3-oxo-dodecanoyl-ACP dehydrogenase (EC 1.1.1.100), encoded by RL_RS08080. Gene required for growth on minimal media
- H+ + Hexanoyl-ACP + Malonyl-acyl-carrierprotein- -> CO2 + 3-oxooctanoyl-acp + ACP in the cytosol_0. 3-oxooctanoyl-ACP synthase (EC 2.3.1.179), encoded by RL_RS00630 and RL_RS08090. Genes required for growth on minimal media
- NADP + (R)-3-Hydroxyoctanoyl-[acyl-carrier protein] <-> NADPH + H+ + 3-oxooctanoyl-acp in the cytosol_0. 3-oxooctanoyl-ACP dehydrogenase (EC 1.1.1.100), encoded by RL_RS08080. Gene required for growth on minimal media
- Acetyl-CoA + H+ + Malonyl-acyl-carrierprotein- <-> CoA + CO2 + Acetoacetyl-ACP in the cytosol_0. acetoacetyl-ACP synthase (EC 2.3.1.180), encoded by RL_RS08495. Gene required for growth on minimal media
- NADP + (R)-3-Hydroxybutanoyl-[acyl-carrier protein] <-> NADPH + H+ + Acetoacetyl-ACP in the cytosol_0. acetoacetyl-ACP dehydrogenase (EC 1.1.1.100), encoded by RL_RS08080. Gene required for growth on minimal media
- ATP + Acetyl-CoA + H2CO3 -> ADP + Phosphate + H+ + Malonyl-CoA in the cytosol_0. Acetyl-CoA:carbon-dioxide ligase (ADP-forming) (EC 6.4.1.2), encoded by RL_RS10835 and RL_RS10840 and RL_RS22465 and RL_RS00115. Genes required for growth on minimal and/or complete media
- (R)-3-Hydroxybutanoyl-[acyl-carrier protein] <-> H2O + But-2-enoyl-[acyl-carrier protein] in the cytosol_0. (R)-3-hydroxy-butanoyl-ACP dehydratase (EC 4.2.1.58), encoded by RL_RS11550. Gene required for growth on minimal media
- NADH + H+ + But-2-enoyl-[acyl-carrier protein] -> NAD + Butyryl-ACP in the cytosol_0. but-2-enoyl-ACP reductase (EC 1.3.1.9), encoded by RL_RS00635. Gene required for growth on minimal media
- D-3-Hydroxyhexanoyl-[acp] <-> H2O + (2E)-Hexenoyl-[acp] in the cytosol_0. (R)-3-hydroxy-hexanoyl-ACP dehydratase (EC 2.3.1.85), encoded by RL_RS11550 and RL_RS00625. Genes required for growth on minimal media
- NADH + H+ + (2E)-Hexenoyl-[acp] -> NAD + Hexanoyl-ACP in the cytosol_0. trans-hex-2-enoyl-ACP reductase (EC 1.3.1.9), encoded by RL_RS00635. Gene required for growth on minimal media
- D-3-Hydroxydodecanoyl-[acp] <-> H2O + (2E)-Dodecenoyl-[acp] in the cytosol_0. (R)-3-hydroxy-dodecanoyl-ACP dehydratase (EC 2.3.1.85), encoded by RL_RS11550 and RL_RS00625. Genes required for growth on minimal media
- NADH + H+ + (2E)-Dodecenoyl-[acp] -> NAD + Dodecanoyl-ACP in the cytosol_0. trans-dodec-2-enoyl-ACP reductase (EC 1.3.1.9), encoded by RL_RS00635. Gene required for growth on minimal media
- R-3-hydroxypalmitoyl-acyl-carrierprotein- <-> H2O + (2E)-Hexadecenoyl-[acp] in the cytosol_0. (R)-3-hydroxy-hexadecanoyl-ACP dehydratase (EC 2.3.1.85), encoded by RL_RS11550 and RL_RS00625. Genes required for growth on minimal media
- NADH + H+ + (2E)-Hexadecenoyl-[acp] -> NAD + hexadecanoyl-acp in the cytosol_0. trans-hexadec-2-enoyl-ACP reductase (EC 1.3.1.9), encoded by RL_RS00635. Gene required for growth on minimal media
- H2O + hexadecanoyl-acp -> H+ + Palmitate + ACP in the cytosol_0. Hexadecanoyl-ACP hydrolase (EC 2.3.1.85, 3.1.2.14), encoded by unknown gene.
- ATP + CoA + Palmitate -> PPi + AMP + Palmitoyl-CoA in the cytosol_0. Hexadecanoate_CoA ligase (EC 6.2.1.3), encoded by RL_RS02640.
- (R)-3-Hydroxydecanoyl-[acyl-carrier protein] <-> H2O + (2E)-Decenoyl-[acp] in the cytosol_0. (R)-3-hydroxy-decanoyl-ACP dehydratase (EC 2.3.1.85), encoded by RL_RS11550 and RL_RS00625. Genes required for growth on minimal media
- NADH + H+ + (2E)-Decenoyl-[acp] -> NAD + Decanoyl-ACP in the cytosol_0. trans-dec-2-enoyl-ACP reductase (EC 1.3.1.9), encoded by RL_RS00635. Gene required for growth on minimal media
- (2E)-Decenoyl-[acp] <-> cis-3-Decenoyl-[acyl-carrier protein] in the cytosol_0. trans-Dec-2-enoyl-ACP isomerase (EC 5.3.3.14), encoded by RL_RS00625. Gene required for growth on minimal media
- (R)-3-Hydroxyoctanoyl-[acyl-carrier protein] <-> H2O + (2E)-Octenoyl-[acp] in the cytosol_0. (R)-3-hydroxy-octanoyl-ACP dehydratase (EC 2.3.1.85), encoded by RL_RS11550 and RL_RS00625. Genes required for growth on minimal media
- NADH + H+ + (2E)-Octenoyl-[acp] -> NAD + Octanoyl-ACP in the cytosol_0. trans-oct-2-enoyl-ACP reductase (EC 1.3.1.9), encoded by RL_RS00635. Gene required for growth on minimal media
- HMA <-> H2O + (2E)-Tetradecenoyl-[acp] in the cytosol_0. (R)-3-hydroxy-tetradecanoyl-ACP dehydratase (EC 2.3.1.85), encoded by RL_RS11550 and RL_RS00625. Genes required for growth on minimal media
- NADH + H+ + (2E)-Tetradecenoyl-[acp] -> NAD + Myristoyl-ACP in the cytosol_0. trans-tetradec-2-enoyl-ACP reductase (EC 1.3.1.9), encoded by RL_RS00635. Gene required for growth on minimal media